AGORA2 Helicobacter pylori Hp H 42: Vitamin A metabolism
Organism: Helicobacter pylori Hp H 42
4 reactions and 5 genes.
Reactions are grouped by the subsystem they have in other AGORA2 strains.

1. Retinol Dehydrogenase (All-Trans), EC 1.1.1.1, 1.1.1.105
   NAD+ + All-trans-Retinol <=> H+ + NADH + All-trans-Retinal  (cytoplasm)
   Genes: AYS20_RS07195 or AYS20_RS03580

2. Retinol Isomerase (11-Cis), EC 5.2.1.7
   All-trans-Retinol <=> 11-cis-retinol  (cytoplasm)
   Genes: WP_000161065.1

3. Long-Chain-Alcohol O-Fatty-Acyltransferase, EC 2.3.1.75, 2.3.1.76, 2.3.1.135
   Palmitoyl-CoA (n-C16:0CoA) + 11-cis-retinol <=> 11-Cis-Retinyl-Palmitate + CoA  (cytoplasm)
   Genes: WP_001191485.1 or AYS20_RS04945

4. Acyl-CoA:retinol O-acyltransferase
   Acyl coenzyme A + All-trans-Retinol <=> Retinyl Ester + CoA + H+  (cytoplasm)
   Genes: WP_001191485.1 or AYS20_RS04945

Genes: WP_001191485.1, AYS20_RS04945, AYS20_RS07195, AYS20_RS03580, WP_000161065.1